Glycine, serine and threonine metabolism - Lacticaseibacillus paracasei W56
KEGG pathway lcw00260
Organism: Lacticaseibacillus paracasei W56 (Prokaryotes > Bacteria > Bacilli > Lacticaseibacillus)
The steps and any description are KEGG's general ones. This genome's genes are matched to them by orthology.
Class: Metabolism > Amino acid metabolism

Threonine biosynthesis, aspartate => homoserine => threonine (module M00018, partly present)
(1) L-Aspartate => 4-Phospho-L-aspartate. ATP + L-Aspartate <=> ADP + 4-Phospho-L-aspartate (R00480, EC 2.7.2.4). Catalysed by aspartate kinase: yclM (BN194_01040), yclM_2 (BN194_22910).
(2) 4-Phospho-L-aspartate => L-Aspartate 4-semialdehyde. L-Aspartate 4-semialdehyde + Orthophosphate + NADP+ <=> 4-Phospho-L-aspartate + NADPH + H+ (R02291, EC 1.2.1.11). Catalysed by aspartate-semialdehyde dehydrogenase: asd (BN194_01060).
(3) L-Aspartate 4-semialdehyde <=> L-Homoserine. L-Homoserine + NAD+ <=> L-Aspartate 4-semialdehyde + NADH + H+ (R01773, EC 1.1.1.3). Catalysed by homoserine dehydrogenase: hom (BN194_22900). Alternatively: L-Homoserine + NADP+ <=> L-Aspartate 4-semialdehyde + NADPH + H+ (R01775, EC 1.1.1.3). Catalysed by homoserine dehydrogenase: hom.
(4) L-Homoserine => O-Phospho-L-homoserine. Reaction R01771. No gene is listed for this step.
(5) O-Phospho-L-homoserine => L-Threonine. O-Phospho-L-homoserine + H2O <=> L-Threonine + Orthophosphate (R01466, EC 4.2.3.1). Catalysed by threonine synthase: THNSL1 (BN194_22890).

Further reactions
Glycine <=> L-Serine. 5,10-Methylenetetrahydrofolate + Glycine + H2O <=> Tetrahydrofolate + L-Serine (R00945, EC 2.1.2.1). Catalysed by glycine hydroxymethyltransferase: glyA (BN194_13540).
L-Serine => Pyruvate. L-Serine <=> Pyruvate + Ammonia (R00220, EC 4.3.1.17, 4.3.1.19). Catalysed by L-serine dehydratase: sdaAB (BN194_13940), sdaAA (BN194_13950); threonine dehydratase: tdcB (BN194_23150).
Dihydrolipoylprotein => Lipoylprotein. Dihydrolipoylprotein + NAD+ <=> Lipoylprotein + NADH + H+ (R03815, EC 1.8.1.4). Catalysed by dihydrolipoyl dehydrogenase: pdhD (BN194_15110), bfmBC (BN194_16400).
L-Threonine => 2-Oxobutanoate. L-Threonine <=> 2-Oxobutanoate + Ammonia (R00996, EC 4.3.1.19). Catalysed by threonine dehydratase: tdcB.
L-Serine => L-Tryptophan. L-Serine + Indoleglycerol phosphate <=> L-Tryptophan + D-Glyceraldehyde 3-phosphate + H2O (R02722, EC 4.2.1.20). Catalysed by tryptophan synthase alpha chain: trpA (BN194_00770); tryptophan synthase beta chain: trpB (BN194_00780).
2-Phospho-D-glycerate <=> 3-Phospho-D-glycerate (R01518, EC 5.4.2.11). Catalysed by 2,3-bisphosphoglycerate-dependent phosphoglycerate mutase: BN194_18850, gpmA2 (BN194_22740), gpmA1 (BN194_24750).
